One subsystem of AGORA2 Escherichia coli H736, a genome-scale metabolic model of Escherichia coli H736, version 2.01: 6 reactions and 8 genes.

1. Carnityl-CoA dehydratse, EC 4.2.1.149
   L-Carnitinyl-CoA <=> crotonobetainyl-CoA + Water  (cytosol)
   Genes: ECHG_RS21005 or WP_001340921.1
   MetaNetX MNXR20191

2. 2,3-dihydroxybenzoate adenylate synthase, EC 2.7.7.58
   2,3-Dihydroxybenzoate + ATP + proton => (2,3-Dihydroxybenzoyl)adenylate + Diphosphate  (cytosol)
   Genes: ECHG_RS18250
   MetaNetX MNXR1543

3. Protein arginine iminohydrolase
   L-Arginyl-Protein + Water + proton <=> Ammonium + Protein L-citrulline  (cytosol)
   Genes: ECHG_RS18570

4. NADPH protein-disulfide oxidoreductase
   Nicotinamide adenine dinucleotide phosphate + Protein dithiol <=> proton + Nicotinamide adenine dinucleotide phosphate - reduced + Protein disulfide  (cytosol)
   Genes: ECHG_RS00730
   MetaNetX MNXR7442

5. triphosphoribosyl-dephospho-CoA synthase
   ATP + Dephospho-CoA + proton <=> Adenine + 2-(5-triphosphoribosyl)-3-dephospho-CoA  (cytosol)
   Genes: ECHG_RS08910 or WP_001295473.1

6. Peptide-methionine thioredoxin-disulfide S-oxidoreductase
   Water + Peptide-L-methionine + Oxidized thioredoxin <=> Peptide-L-methionine (R)-S-oxide + Reduced thioredoxin  (cytosol)
   Genes: ECHG_RS12350
   MetaNetX MNXR85179

Genes: ECHG_RS21005, WP_001340921.1, ECHG_RS18250, ECHG_RS18570, ECHG_RS00730, ECHG_RS08910, WP_001295473.1, ECHG_RS12350

Subsystem: Others